One subsystem of Path2Models BMID000000142482, a genome-scale metabolic model of Escherichia coli (strain UM146): 29 reactions and 30 genes.
The model assigns no subsystems; reactions are grouped by the KEGG pathway of their KEGG reaction, so a group may be only a fragment of its pathway. Arrows are two-way because the pipeline did not curate directions.

1. 4-(2-carboxyphenyl)-4-oxobutanoyl-CoA dehydratase (cyclizing), EC 4.1.3.36
   H2O + 1,4-dihydroxy-2-naphthoyl-CoA(4-) <=> H(+) + 4-(2'-carboxyphenyl)-4-oxobutyryl-CoA  (intracellular)
   Genes: UM146_05485 or MetaCyc_GI9Z_1097_MONOMER

2. O-Succinylbenzoate:CoA ligase (AMP-forming), EC 6.2.1.26
   diphosphate(3-) + AMP + 4-(2'-carboxyphenyl)-4-oxobutyryl-CoA <=> CoA + 2-succinatobenzoate + ATP  (intracellular)
   Genes: UM146_05495 or MetaCyc_GI9Z_1099_MONOMER

3. (1R,6R)-6-hydroxy-2-succinylcyclohexa-2,4-diene-1-carboxylate hydrolyase (2-succinylbenzoate-forming), EC 4.2.1.113
   2-succinatobenzoate + H2O <=> (1R,6R)-2-(3-carboxylatopropanoyl)-6-hydroxycyclohexa-2,4-diene-1-carboxylate  (intracellular)
   Genes: UM146_05490 or MetaCyc_GI9Z_1098_MONOMER

4. 2-succinyl-6-hydroxy-2,4-cyclohexadiene-1-carboxylate synthase, EC 4.2.99.20
   (1R,6R)-2-(3-carboxylatopropanoyl)-6-hydroxycyclohexa-2,4-diene-1-carboxylate + pyruvate <=> 2-succinyl-5-enolpyruvyl-6-hydroxy-3-cyclohexene-1-carboxylate  (intracellular)
   Genes: UM146_05480

5. 2-succinyl-5-enolpyruvyl-6-hydroxy-3-cyclohexene-1-carboxylate synthase, EC 2.2.1.9
   H(+) + 2-oxoglutarate + isochorismate(2-) <=> CO(2) + 2-succinyl-5-enolpyruvyl-6-hydroxy-3-cyclohexene-1-carboxylate  (intracellular)
   Genes: UM146_05475 or MetaCyc_GI9Z_1095_MONOMER

6. 4-hydroxy-3-polyprenylbenzoate carboxy-lyase, EC 4.1.1.-
   H(+) + 4-Hydroxy-3-polyprenylbenzoate <=> CO(2) + 2-Polyprenylphenol  (intracellular)
   Genes: UM146_05255 or UM146_19470

7. 2-polyprenylphenol,NADPH:oxygen oxidoreductase (6-hydroxylating)
   H2O + NADP(+) + 2-Polyprenyl-6-hydroxyphenol <=> H(+) + dioxygen + 2-Polyprenylphenol + NADPH  (intracellular)
   Genes: UM146_19440

8. R04987, EC 1.14.13.-
   3-(all-trans-octaprenyl)benzene-1,2-diol + H2O + NADP(+) <=> H(+) + 2-octaprenylphenol + dioxygen + NADPH  (intracellular)
   Genes: UM146_19440

9. 3-octaprenyl-4-hydroxybenzoate carboxy-lyase, EC 4.1.1.-
   H(+) + 4-hydroxy-3-octaprenylbenzoate <=> CO(2) + 2-octaprenylphenol  (intracellular)
   Genes: UM146_05255 or UM146_19470 or MetaCyc_GI9Z_1051_MONOMER or MetaCyc_GI9Z_3884_MONOMER

10. all-trans-polyprenyl diphosphate:1,4-dihydroxy-2-naphthoate polyprenyltransferase, EC 2.5.1.74
   1,4-dihydroxy-2-naphthoate + all-trans-Octaprenyl diphosphate <=> diphosphate(3-) + CO(2) + 2-Demethylmenaquinone  (intracellular)
   Genes: UM146_19885

11. S-adenosyl-L-methione:demethylmenaquinone methyltransferase, EC 2.1.1.163
   H(+) + S-adenosyl-L-homocysteine + Menaquinone <=> S-adenosyl-L-methionine + 2-Demethylmenaquinone  (intracellular)
   Genes: UM146_19430

12. S-adenosyl-L-methionine:3-polyprenylcatechol 1-O-methyltransferase, EC 2.1.1.222
   H(+) + S-adenosyl-L-homocysteine + 2-Polyprenyl-6-methoxyphenol <=> S-adenosyl-L-methionine + 2-Polyprenyl-6-hydroxyphenol  (intracellular)
   Genes: UM146_05645

13. S-adenosyl-L-methionine:3-(all-trans-octaprenyl)benzene-1,2-diol 2-O-methyltransferase, EC 2.1.1.222, 2.1.1.64
   H(+) + 2-methoxy-6-(all-trans-octaprenyl)phenol + S-adenosyl-L-homocysteine <=> S-adenosyl-L-methionine + 3-(all-trans-octaprenyl)benzene-1,2-diol  (intracellular)
   Genes: UM146_05645

14. R08781, EC 2.1.1.114, 2.1.1.64
   S-adenosyl-L-homocysteine + Ubiquinone <=> S-adenosyl-L-methionine + 2-Polyprenyl-3-methyl-5-hydroxy-6-methoxy-1,4-benzoquinone  (intracellular)
   Genes: UM146_05645

15. R08775, EC 1.14.13.-
   H2O + NADP(+) + 2-Polyprenyl-3-methyl-5-hydroxy-6-methoxy-1,4-benzoquinone <=> H(+) + dioxygen + NADPH + 2-Polyprenyl-3-methyl-6-methoxy-1,4-benzoquinone  (intracellular)
   Genes: UM146_14240

16. R08774, EC 2.1.1.201
   S-adenosyl-L-homocysteine + 2-Polyprenyl-3-methyl-6-methoxy-1,4-benzoquinone <=> S-adenosyl-L-methionine + 2-Polyprenyl-6-methoxy-1,4-benzoquinone  (intracellular)
   Genes: UM146_19430

17. R08773, EC 1.14.13.-
   H2O + 2-Polyprenyl-6-methoxy-1,4-benzoquinone <=> dioxygen + 2-Polyprenyl-6-methoxyphenol  (intracellular)
   Genes: UM146_01990

18. R04989, EC 1.14.13.-
   2-methoxy-6-(all-trans-octaprenyl)phenol + dioxygen + NADPH <=> 6-methoxy-2-octaprenyl-1,4-benzoquinone + H2O + NADP(+)  (intracellular)
   Genes: UM146_01990

19. methyltransferase, EC 2.1.1.163, 2.1.1.201
   H(+) + S-adenosyl-L-homocysteine + 2-Octaprenyl-3-methyl-6-methoxy-1,4-benzoquinone <=> S-adenosyl-L-methionine + 6-methoxy-2-octaprenyl-1,4-benzoquinone  (intracellular)
   Genes: UM146_19430

20. R05614, EC 2.1.1.64
   H(+) + S-adenosyl-L-homocysteine + Ubiquinone-8 <=> S-adenosyl-L-methionine + 5-hydroxy-6-methoxy-3-methyl-2-octaprenyl-1,4-benzoquinone  (intracellular)
   Genes: UM146_05645

21. 2-Octaprenyl-3-methyl-6-methoxy-1,4-benzoquinone ,NADPH2:oxygen oxidoreductase, EC 1.14.13.-
   H2O + NADP(+) + 5-hydroxy-6-methoxy-3-methyl-2-octaprenyl-1,4-benzoquinone <=> H(+) + dioxygen + NADPH + 2-Octaprenyl-3-methyl-6-methoxy-1,4-benzoquinone  (intracellular)
   Genes: UM146_14240

22. R06859, EC 2.1.1.163
   H(+) + Phylloquinone + S-adenosyl-L-homocysteine <=> S-adenosyl-L-methionine + demethylphylloquinone  (intracellular)
   Genes: UM146_19430

23. R06858, EC 2.5.1.-
   1,4-dihydroxy-2-naphthoate + Phytyl diphosphate <=> diphosphate(3-) + CO(2) + demethylphylloquinone  (intracellular)
   Genes: UM146_19885

24. Polyisopentenylpyrolinate:4-hydroxybenzoate nonaprenyltransferase, EC 2.5.1.-, 2.5.1.39
   H(+) + diphosphate(3-) + 4-Hydroxy-3-polyprenylbenzoate <=> 4-hydroxybenzoate + all-trans-Polyprenyl diphosphate  (intracellular)
   Genes: UM146_20315

25. chorismate pyruvate-lyase (4-hydroxybenzoate-forming), EC 4.1.3.40
   4-hydroxybenzoate + pyruvate <=> chorismate(2-)  (intracellular)
   Genes: UM146_20310 or MetaCyc_GI9Z_4057_MONOMER

26. chorismate hydroxymutase, EC 5.4.4.2, 5.4.99.6
   chorismate(2-) <=> isochorismate(2-)  (intracellular)
   Genes: UM146_05470 or UM146_14540 or UM146_07315 or MetaCyc_GI9Z_1094_MONOMER or MetaCyc_GI9Z_2896_MONOMER

27. all-trans-octaprenyl-diphosphate:4-hydroxybenzoate 3-octaprenyltransferase, EC 2.5.1.-, 2.5.1.39
   4-hydroxybenzoate + all-trans-Octaprenyl diphosphate <=> diphosphate(3-) + 4-hydroxy-3-octaprenylbenzoate  (intracellular)
   Genes: UM146_20315 or MetaCyc_GI9Z_4058_MONOMER

28. L-tyrosine:2-oxoglutarate aminotransferase, EC 2.6.1.1, 2.6.1.5, 2.6.1.57, 2.6.1.9
   2-oxoglutarate + L-tyrosine zwitterion <=> 3-(4-hydroxyphenyl)pyruvate + L-glutamate  (intracellular)
   Genes: UM146_06690 or UM146_20410

29. 1,4-dihydroxy-2-naphthoyl-CoA hydrolase, EC 3.1.2.28
   H2O + 1,4-dihydroxy-2-naphthoyl-CoA(4-) <=> H(+) + CoA + 1,4-dihydroxy-2-naphthoate  (intracellular)

Subsystem: Ubiquinone and other terpenoid-quinone biosynthesis